AGORA2 Klebsiella pneumoniae subsp pneumoniae KPNIH22, a genome-scale metabolic model of Klebsiella pneumoniae subsp pneumoniae KPNIH22: subsystems with one or two reactions
Reactions are grouped by the subsystem they have in other AGORA2 strains.

Biosynthesis of 12-, 14- and 16-membered macrolides
1. 10-deoxymethymycin,reduced ferredoxin:oxygen oxidoreductase (methymycin-forming) (10DMMCNFDOR)
   10-Deoxymethymycin + H+ + NADPH + O2 → H2O + Methymycin + NADP+  (cytoplasm)
   Genes: WP_004151384.1
2. 10-deoxymethymycin,reduced ferredoxin:oxygen oxidoreductase (neomethymycin-forming) (DOMFDOR)
   10-Deoxymethymycin + H+ + NADPH + O2 → H2O + NADP+ + Neomethymycin  (cytoplasm)
   Genes: WP_004151384.1

Polycyclic aromatic hydrocarbon degradation
1. Salicylate hydroxylase (EC 1.14.13.1) (1H2NPTH)
   1-Hydroxy-2-naphthoate + 2 H+ + NADH + O2 → 1,2-Naphthalenediol + CO2 + H2O + NAD+  (cytoplasm)
   Genes: KPNIH22_RS17835
2. salicylate,NADH:oxygen oxidoreductase (1-hydroxylating, decarboxylating) (SALCACD), EC 1.14.13.1
   H+ + NADH + O2 + Salicylic acid, o-Hydroxybenzoic acid → Catechol + CO2 + H2O + NAD+  (cytoplasm)
   Genes: KPNIH22_RS17835

Toluene degradation
1. (3S)-3-Hydroxyacyl-CoA:NAD+ oxidoreductase (3HACOAOR)
   (Hydroxymethylphenyl)succinyl-CoA + NAD+ ⇌ Benzoylsuccinyl-CoA + H+ + NADH  (cytoplasm)
   Genes: KPNIH22_RS27775 or KPNIH22_RS08145 or KPNIH22_RS14380 or WP_071526697.1
2. 4-Carboxymethyl-4-methylbut-2-en-1,4-olide methylmutase (CMMBMM)
   4-Methylmuconolactone ⇌ 3-Methylmuconolactone  (cytoplasm)
   Genes: WP_004151322.1

Carbon fixation pathways in prokaryotes
1. 3-Hydroxypropionyl-CoA hydro-lyase (3HPCOAHL)
   3-hydroxypropanoyl-CoA(4-) ⇌ H2O + acryloyl-CoA(4-)  (cytoplasm)
   Genes: KPNIH22_RS08145 or KPNIH22_RS27775 or WP_002911425.1 or KPNIH22_RS22000

alpha-Linolenic acid metabolism
1. 8-[(1R,2R)-3-oxo-2-{(Z)-pent-2-enyl}cyclopentyl]octanoate:NADP+ 4-oxidoreductase (3OPCPOOR)
   8-[(1R,2R)-3-Oxo-2-{(Z)-pent-2-enyl}cyclopentyl]octanoate + NADP+ ⇌ 9(S),13(S)-12-Oxo-PDA + H+ + NADPH  (cytoplasm)
   Genes: WP_002902287.1

Tropane, piperidine and pyridine alkaloid biosynthesis
1. 2-Aminoadipate 6-semialdehyde (AADSACYCL), EC 1.2.1.31, 1.4.1.18
   L-allysine → H2O + H+ + 1-piperideine-6-carboxylate  (cytoplasm)
   Genes: KPNIH22_RS05520

Glycine, serine and threonine metabolism
1. 2-Aminobut-2-enoate aminohydrolase (spontaneous) (ABAH)
   2-Aminobut-2-enoate + H2O ⇌ 2-Oxobutanoate + Ammonium  (cytoplasm)
   Genes: KPNIH22_RS22255

Phosphonate and phosphinate metabolism
1. 2 aminoethylphosphonate pyruvate transaminase (AEPPT), EC 2.6.1.37
   (2-Aminoethyl)phosphonate + Pyruvate → L-alanine + Phosphonoacetaldehyde  (cytoplasm)
   Genes: KPNIH22_RS21115

Ether lipid metabolism
1. Acyl-CoA:1-O-alk-1-enyl-glycero-3-phosphocholine 2-O-acyltransferase (AGPCAT)
   Acyl coenzyme A + 1-Alkenylglycerophosphocholine ⇌ Choline plasmalogen + CoA + H+  (cytoplasm)
   Genes: WP_002922462.1

Stilbene, coumarine and lignin synthesis
1. Beta-D-Glucosyl-2-Coumarinate Glucohydrolase (BDG2HCGHD), EC 3.2.1.21
   cis-beta-D-Glucosyl-2-hydroxycinnamate + H2O → cis-2-coumarate + D-glucose + H+  (cytoplasm)
   Genes: KPNIH22_RS0129085

Atrazine degradation
1. biuret amidohydrolase (BUAMDH)
   Biuret + H2O ⇌ Allophanate + Ammonium  (cytoplasm)
   Genes: KPNIH22_RS03285 or WP_002919144.1
2. Biuret amidohydrolase (BURTADH)
   Biuret + H2O + H+ ⇌ CO2 + Ammonium + Urea  (cytoplasm)
   Genes: WP_002919144.1 or KPNIH22_RS03285

Transport, extracellular
1. Benzamide diffusion extracellular to periplasm (BZAMtex)
   Benzamide [extracellular] ⇌ Benzamide [periplasm]

C5-branched dibasic acid metabolism
1. (3S)-citryl-CoA oxaloacetate-lyase (acetyl-CoA-forming) (CCOAOAAL)
   (3S)-Citryl-CoA ⇌ Acetyl-CoA + H+ + Oxaloacetate  (cytoplasm)
   Genes: WP_002900669.1 or KPNIH22_RS09715

Oxidative phosphorylation
1. Cytochrome c peroxidase (CCP), EC 1.11.1.5
   2 Ferrocytochrome C + Hydrogen peroxide + 2 H+ → 2 Ferricytochrome c + 2 H2O  (cytoplasm)
   Genes: WP_002904972.1
2. Inorganic Diphosphatase (PPA), EC 3.6.1.1
   H2O + Diphosphate → H+ + 2 phosphate  (cytoplasm)
   Genes: WP_002886766.1 or KPNIH22_RS14910 or KPNIH22_RS15395 or WP_002916848.1

Cyanoamino acid metabolism
1. Cyanoglycoside glucohydrolase (CGGH)
   Cyanoglucoside + H2O ⇌ Cyanohydrin + D-glucose  (cytoplasm)
   Genes: KPNIH22_RS0129085
2. (Z)-phenylacetaldehyde-oxime hydro-lyase (PACALDOHL)
   (Z)-Phenylacetaldehyde oxime ⇌ Benzyl cyanide + H2O  (cytoplasm)
   Genes: WP_002884943.1 or KPNIH22_RS21705 or KPNIH22_RS12235 or WP_002910887.1

Biosynthesis of siderophore group nonribosomal peptides
1. isochorismatase (ICHORT), EC 3.3.2.1
   H2O + Isochorismate → 2,3-Dihydro-2,3-dihydroxybenzoate + Pyruvate  (cytoplasm)
   Genes: KPNIH22_RS22565 or WP_002890202.1 or KPNIH22_RS23450 or WP_002893884.1
2. 2,3-dihydro-2,3-dihydroxybenzoate dehydrogenase (DHBD), EC 1.3.1.28
   2,3-Dihydro-2,3-dihydroxybenzoate + NAD+ ⇌ 2,3-Dihydroxybenzoate + H+ + NADH  (cytoplasm)
   Genes: KPNIH22_RS22570

Nicotine degradation
1. 2,6-dihydroxypseudooxynicotine hydrolase (DHPONHL)
   2,6-Dihydroxypseudooxynicotine + H2O ⇌ 2,6-Dihydroxypyridine + 4-Methylaminobutyrate + H+  (cytoplasm)
   Genes: KPNIH22_RS01990
2. 2,3-Dimethylmalate pyruvate-lyase (DMMPL)
   2,3-Dimethylmalate ⇌ Propionate + Pyruvate  (cytoplasm)
   Genes: WP_002913098.1

Diterpenoid biosynthesis
1. (Gibberellin-9),2-oxoglutarate:oxygen oxidoreductase (3beta-hydroxylating) (G92OGLUOR)
   2-Oxoglutarate + Gibberellin A9 + O2 ⇌ CO2 + Gibberellin A4 + Succinate  (cytoplasm)
   Genes: WP_002890197.1
2. (Gibberellin-20),2-oxoglutarate:oxygen oxidoreductase (3beta-hydroxylating) (GOGOR)
   2-Oxoglutarate + Gibberellin 20 + O2 → CO2 + Gibberellin 1 + Succinate  (cytoplasm)
   Genes: WP_002890197.1

Heparan sulfate degradation
1. B-galactosidase (Lactulose) (GALASE_LACTL)
   H2O + Lactulose → D-Fructose + D-Galactose  (cytoplasm)
   Genes: 1168063.3.2003_12.peg or 1168063.3.3995_12.peg or 1168063.3.809_16.peg

tRNA Charging
1. glutamyl-tRNA reductase (GLUTRR), EC 1.2.1.70
   L-Glutamyl-tRNA(Glu) + H+ + NADPH → L-Glutamate 1-semialdehyde + NADP+ + tRNA (Glu)  (cytoplasm)
   Genes: KPNIH22_RS04630 or WP_002910404.1
2. Glutamyl-tRNA synthetase (GLUTRS), EC 6.1.1.17
   ATP + L-glutamate + tRNA (Glu) → AMP + L-Glutamyl-tRNA(Glu) + Diphosphate  (cytoplasm)
   Genes: KPNIH22_RS27910

Inorganic ion metabolism
1. Hg:NADP+ oxidoreductase (HGOR)
   Mercury + NADP+ ⇌ H+ + Hg2+ + NADPH  (cytoplasm)
   Genes: KPNIH22_RS19055

Xylene degradation
1. 2-Hydroxy-6-oxo-7-methylocta-2,4-dienoate acylhydrolase (HMODAH)
   2-Hydroxy-6-oxo-7-methylocta-2,4-dienoate + H2O ⇌ H+ + Isobutyrate, 2-Methylpropanoate + 2-Oxopent-4-enoate  (cytoplasm)
   Genes: KPNIH22_RS01990
2. 2-hydroxymuconic semi-aldehyde (m-xylene) (HMSALD)
   Acetate + H+ + 2-Oxopent-4-enoate ⇌ 2-Hydroxy-6-oxo-hept-2,4-dienoate + H2O  (cytoplasm)
   Genes: KPNIH22_RS01990

Glycosphingolipid metabolism
1. Beta-Galactosidase (HMR_0819), EC 3.2.1.23
   gibberellin A1(1-) + H2O → GA2 + D-Galactose  (cytoplasm)
   Genes: KPNIH22_RS18160 or KPNIH22_RS08330 or WP_002892001.1 or KPNIH22_RS24015

Arachidonic acid metabolism
1. Glutathione Peroxidase (HMR_0960), EC 1.11.1.9
   5(S)-HPETE(1-) + 2 Reduced glutathione → 5(S)-HETE + Oxidized glutathione + H2O  (cytoplasm)
   Genes: WP_002901230.1 or WP_002909084.1 or KPNIH22_RS13150

Histone phosphorylation
1. [Protein]-L-serine epimerase (LSERE)
   Protein serine ⇌ [Protein]-D-serine  (cytoplasm)
   Genes: KPNIH22_RS11400 or WP_002883026.1
2. ATP:protein-L-histidine N(pi)-phosphotransferase (PHPT)
   ATP + Protein histidine → ADP + H+ + Protein N-pros-phosphohistidine  (cytoplasm)
   Genes: WP_002913195.1 or KPNIH22_RS21625 or KPNIH22_RS27595

Limonene and pinene degradation
1. cis-2-Methyl-5-isopropylhexa-2,5-dienal dehydrogenase (MIPHDDH)
   cis-2-Methyl-5-isopropylhexa-2,5-dienal + H2O + NAD+ ⇌ cis-2-Methyl-5-isopropylhexa-2,5-dienoic acid + 2 H+ + NADH  (cytoplasm)
   Genes: KPNIH22_RS12805 or WP_002905425.1 or WP_002913227.1 or WP_002920570.1 or KPNIH22_RS11055
2. trans-2-Methyl-5-isopropylhexa-2,5-dienal dehydrogenase (TMIPHDH)
   H2O + NAD+ + trans-2-Methyl-5-isopropylhexa-2,5-dienal ⇌ 2 H+ + NADH + trans-2-Methyl-5-isopropylhexa-2,5-dienoic acid  (cytoplasm)
   Genes: WP_002913227.1 or WP_002920570.1 or KPNIH22_RS12805 or WP_002905425.1 or KPNIH22_RS11055

Primary amine metabolism
1. N-Methyl-2-oxoglutaramate methylamidohydrolase (MOGMAH)
   H2O + N-Methyl-2-oxoglutaramate ⇌ 2-Oxoglutarate + methylammonium  (cytoplasm)
   Genes: WP_004151874.1

D-Arginine and D-ornithine metabolism
1. Ornithine racemase (ORNR)
   Ornithine ⇌ D-ornithinium(1+)  (cytoplasm)
   Genes: KPNIH22_RS08145 or KPNIH22_RS27775

Oxalate metabolism
1. Oxalate:CoA ligase (AMP-forming) (OXACOAL), EC 6.2.1.8
   ATP + CoA + H+ + oxalate(2-) ⇌ AMP + oxalyl-CoA + Diphosphate  (cytoplasm)
   Genes: KPNIH22_RS02020

Aminophosphonate metabolism
1. phosphonoacetaldehyde hydrolase (PACTH), EC 3.11.1.1
   H2O + Phosphonoacetaldehyde → Acetaldehyde + phosphate  (cytoplasm)
   Genes: KPNIH22_RS21110 or WP_002923203.1

CoA catabolism
1. (R)-Pantetheine Amidohydrolase (PNTEH), EC 3.5.1.92
   H2O + pantetheine → cysteaminium + (R)-Pantothenate  (cytoplasm)
   Genes: KPNIH22_RS10085 or KPNIH22_RS18725 or WP_002903056.1 or WP_002901538.1
2. ATP:Pantothenate 4-Phosphotransferase (r0679), EC 2.7.1.33
   N-[(R)-pantothenoyl]-L-cysteinate + ATP ⇌ N-((R)-4-Phosphopantothenoyl)-L-cysteine + ADP + H+  (cytoplasm)
   Genes: KPNIH22_RS00625

Lipoate metabolism
1. RE1944 (RE1944C), EC 2.3.1.65
   ATP + Lipoate ⇌ lipoyl-AMP(1-) + Diphosphate  (cytoplasm)
   Genes: KPNIH22_RS24905 or KPNIH22_RS05980 or KPNIH22_RS24900

Phosphatidylinositol phosphate metabolism
1. RE3270C
   H2O + 1-phosphatidyl-1D-myo-inositol 3-phosphate(3-) ⇌ 1-phosphatidyl-1D-myo-inositol(1-) + phosphate  (cytoplasm)
   Genes: WP_004140335.1

Carbon fixation in photosynthetic organisms
1. Sedoheptulose 1,7-bisphosphate 1-phosphohydrolase (S17BPH)
   H2O + Sedoheptulose 1,7-bisphosphate → phosphate + Sedoheptulose 7-phosphate  (cytoplasm)
   Genes: KPNIH22_RS01575

Isoquinoline alkaloid biosynthesis
1. S-Adenosyl-L-methionine:unsaturated-phospholipid methyltransferase (SALMMT)
   S-Adenosyl-L-methionine + Phospholipid olefinic fatty acid ⇌ S-Adenosyl-L-homocysteine + H+ + Phospholipid methylene fatty acid  (cytoplasm)
   Genes: KPNIH22_RS08090

Bile acid synthesis
1. Alcohol Dehydrogenase Bile Acid Biosynthesis (r0739)
   NAD+ + 5beta-cholestane-3alpha,7alpha,26-triol ⇌ H+ + NADH + 3alpha,7alpha-dihydroxy-5beta-cholestan-26-al  (cytoplasm)
   Genes: KPNIH22_RS13305 or WP_002904422.1 or WP_004151427.1 or KPNIH22_RS12455 or WP_004151164.1 or KPNIH22_RS18025 or KPNIH22_RS15400 or WP_002901258.1 or KPNIH22_RS07095 or WP_002886990.1 or WP_002901714.1 or KPNIH22_RS14205 or KPNIH22_RS21310 or WP_004151585.1